TBhypometabat3815Balanced (celawson87/reverseEcology): Reactions with no subsystem
Organism: an organism or community that the file does not name
7 reactions and 5 genes.

1. UDP-N-acetylmuramoyl-L-alanyl-D-glutamyl-meso-2,6-, EC 6.3.2.10, 6.3.2.15
   ATP + UDP-N-acetylmuramoyl-L-alanyl-D-gamma-glutamyl-meso-2-6-diaminopimelate + Ala-Ala => ADP + H+ + Phosphate + UDP-N-acetylmuramoyl-L-alanyl-D-glutamyl-6-carboxy-L-lysyl-D-alanyl- D-alanine  (cytoplasm)
   Genes: kb|g.234910.CDS.53

2. acetyl-CoA: 4-hydroxybutanoate CoA transferase, EC 2.8.3.-
   Acetyl-CoA + 4-Hydroxybutanoate <=> Acetate + 4-Hydroxybutyryl-CoA  (cytoplasm)
   Genes: kb|g.234910.CDS.504

3. 4-hydroxybutyryl-CoA dehydratase, EC 4.2.1.120
   4-Hydroxybutyryl-CoA <=> H2O + 3-Butenoyl-CoA  (cytoplasm)
   Genes: kb|g.234910.CDS.501

4. Vinylacetyl-CoA delta3-delta2-isomerase, EC 5.3.3.3
   3-Butenoyl-CoA <=> Crotonyl-CoA  (cytoplasm)
   Genes: kb|g.234910.CDS.501

5. cadmium transport out via ABC system, EC 3.6.3.3, 3.6.3.46, 3.A.3.-.-
   ATP [cytoplasm] + H2O [cytoplasm] + Cd2+ [cytoplasm] => ADP [cytoplasm] + H+ [cytoplasm] + Phosphate [cytoplasm] + Cd2+ [extracellular]
   Genes: kb|g.234910.CDS.1653 or kb|g.234910.CDS.1210

6. Mercury (Hg+2) ABC transporter
   ATP [cytoplasm] + H2O [cytoplasm] + Hg2+ [cytoplasm] => ADP [cytoplasm] + H+ [cytoplasm] + Phosphate [cytoplasm] + Hg2+ [extracellular]
   Genes: kb|g.234910.CDS.1653 or kb|g.234910.CDS.1210

7. Lead (Pb+2) ABC transporter
   ATP [cytoplasm] + H2O [cytoplasm] + Pb [cytoplasm] => ADP [cytoplasm] + H+ [cytoplasm] + Phosphate [cytoplasm] + Pb [extracellular]
   Genes: kb|g.234910.CDS.1653 or kb|g.234910.CDS.1210

Genes: kb|g.234910.CDS.53, kb|g.234910.CDS.501, kb|g.234910.CDS.504, kb|g.234910.CDS.1653, kb|g.234910.CDS.1210